328814.0 (lanl/friendlyNets): L-methionine biosynthesis I
Organism: Alistipes shahii
3 reactions.
The model file names no subsystems; reactions are grouped by the subsystem or pathway that their identifiers have in BiGG, VMH, KEGG or MetaCyc, so a group may be only a fragment of its pathway.

1. rxn42332_c0
   (2R)-2-azaniumyl-4-{[(2R)-2-azaniumyl-2-carboxylatoethyl]sulfanyl}butanoate -> Homocysteine + Dehydroalanine  (cytosol)

2. rxn41492_c0
   Dehydroalanine -> 2-iminiopropanoate  (cytosol)

3. rxn44493_c0
   H2O + 2-iminiopropanoate -> NH3 + Pyruvate  (cytosol)